GCF_001423465 (apachecolab/GEM-Generation-Pipeline): Cholesterol degradation
Organism: an organism or community that the file does not name
29 reactions and 4 genes.
The model file names no subsystems; reactions are grouped by the subsystem or pathway that their identifiers have in BiGG, VMH, KEGG or MetaCyc, so a group may be only a fragment of its pathway.

reaction | equation | compartment | EC | gene rule | PMID
MNXR19104 | Chsterol c + Nicotinamide adenine dinucleotide => Cholest-4-en-3-one + H+ + Nicotinamide adenine dinucleotide - reduced | cytosol | - | WP_056845077.1 | -
MNXR19061 | Cholest-4-en-3-one + Nicotinamide adenine dinucleotide - reduced + O2 => H+ + H2O + 26-Hydroxycholest-4-en-3-one + Nicotinamide adenine dinucleotide | cytosol | - | - | -
CYP2 | 26-Hydroxycholest-4-en-3-one + Nicotinamide adenine dinucleotide => H+ + Nicotinamide adenine dinucleotide - reduced + 26-Oxocholest-4-en-3-one | cytosol | - | - | -
CYP3 | H+ + Nicotinamide adenine dinucleotide - reduced + O2 + 26-Oxocholest-4-en-3-one => 26-Carboxycholest-4-en-3-one + H2O + Nicotinamide adenine dinucleotide | cytosol | - | - | -
MNXR86378 | ATP + 26-Carboxycholest-4-en-3-one + Coenzyme A + 3 H+ => ADP + CoA-cholest-4-en-3-one C8 side chain + Phosphate | cytosol | - | - | -
MNXR87732 | CoA-cholest-4-en-3-one C8 side chain + Flavin adenine dinucleotide oxidized => CoA-24-ene-cholest-4-en-3-one C8 side chain + Flavin adenine dinucleotide reduced | cytosol | - | - | -
ECHA191 | CoA-24-ene-cholest-4-en-3-one C8 side chain + H2O <=> CoA-24-hydroxy-cholest-4-en-3-one C8 side chain | cytosol | - | - | -
FADB2 | CoA-24-hydroxy-cholest-4-en-3-one C8 side chain + Nicotinamide adenine dinucleotide => H+ + Nicotinamide adenine dinucleotide - reduced + CoA-24-one-cholest-4-en-3-one C8 side chain | cytosol | - | - | -
MNXR76950 | Coenzyme A + CoA-24-one-cholest-4-en-3-one C8 side chain => CoA-cholest-4-en-3-one C5 side chain + Propanoyl-CoA | cytosol | - | - | -
MNXR87732 | CoA-cholest-4-en-3-one C5 side chain + Flavin adenine dinucleotide oxidized => CoA-22-ene-cholest-4-en-3-one C5 side chain + Flavin adenine dinucleotide reduced | cytosol | - | - | -
ECHA192 | CoA-22-ene-cholest-4-en-3-one C5 side chain + H2O <=> CoA-22-hydroxy-cholest-4-en-3-one C5 side chain | cytosol | - | - | -
FADB3 | CoA-22-hydroxy-cholest-4-en-3-one C5 side chain + Nicotinamide adenine dinucleotide => H+ + Nicotinamide adenine dinucleotide - reduced + CoA-22-one-cholest-4-en-3-one C5 side chain | cytosol | - | - | -
MNXR22325 | Coenzyme A + CoA-22-one-cholest-4-en-3-one C5 side chain => Acetyl-CoA + CoA-cholest-4-en-3-one C3 side chain | cytosol | - | - | -
MNXR87738 | CoA-cholest-4-en-3-one C3 side chain + Flavin adenine dinucleotide oxidized + H+ => CoA-20-ene-cholest-4-en-3-one C5 side chain + Flavin adenine dinucleotide reduced | cytosol | - | - | -
ECHA193 | CoA-20-ene-cholest-4-en-3-one C5 side chain + H2O <=> CoA-20-hydroxy-cholest-4-en-3-one C5 side chain | cytosol | - | - | -
MNXR76960 | CoA-20-hydroxy-cholest-4-en-3-one C5 side chain => Androst-4-ene-3,17-dione + 4 H+ + Propanoyl-CoA | cytosol | - | - | -
MNXR85993 | Androst-4-ene-3,17-dione + Nicotinamide adenine dinucleotide => Androsta-1,4-diene-3,17-dione + H+ + Nicotinamide adenine dinucleotide - reduced | cytosol | - | - | -
R09860 | Androsta-1,4-diene-3,17-dione + H+ + Nicotinamide adenine dinucleotide - reduced + O2 => 9alpha-Hydroxyandrosta-1,4-diene-3,17-dione + H2O + Nicotinamide adenine dinucleotide | cytosol | - | - | -
MNXR19078 | 9alpha-Hydroxyandrosta-1,4-diene-3,17-dione => Secophenol | cytosol | - | - | -
MNXR75761 | Secophenol + Reduced FMN + O2 => 3,4-Dihydroxy-9,10-secoandrosta-1,3,5(10)-triene-9,17-dione + FMN C17H19N4O9P + H2O | cytosol | - | WP_056842456.1 | -
R04597 | 3,4-Dihydroxy-9,10-secoandrosta-1,3,5(10)-triene-9,17-dione + O2 => 9,10-disecoandrosta-1(10),2-dien-4-oate | cytosol | - | - | -
MNXR76953 | 9,10-disecoandrosta-1(10),2-dien-4-oate + H2O => (2Z,4Z)-2-Hydroxyhexa-2,4-dienoic acid + 3-[(3aS,4S,7aS)-7a-Methyl-1,5-dioxo-octahydro-1H-inden-4-yl]propanoic acid | cytosol | - | - | -
R09960 | H2O + (2Z,4Z)-2-Hydroxyhexa-2,4-dienoic acid => 4-Hydroxy-2-oxohexanoic acid + H+ | cytosol | - | - | -
MNXR22341 | ATP + Coenzyme A + 3 H+ + 3-[(3aS,4S,7aS)-7a-Methyl-1,5-dioxo-octahydro-1H-inden-4-yl]propanoic acid => AMP + 3-[(3aS,4S,7aS)-7a-Methyl-1,5-dioxo-octahydro-1H-inden-4-yl]propanoyl-CoA; + Diphosphate | cytosol | - | WP_056842284.1 or WP_056845092.1 | -
HIPB | H+ + 3-[(3aS,4S,7aS)-7a-Methyl-1,5-dioxo-octahydro-1H-inden-4-yl]propanoyl-CoA; + Nicotinamide adenine dinucleotide - reduced => 5-hydroxy-3-[(3aS,4S,5R,7aS)-7a-methyl-1,5-dioxo-octahydro-1H-inden-4-yl]propanoyl-CoA + Nicotinamide adenine dinucleotide | cytosol | - | - | -
MNXR87739 | 5-hydroxy-3-[(3aS,4S,5R,7aS)-7a-methyl-1,5-dioxo-octahydro-1H-inden-4-yl]propanoyl-CoA + Flavin adenine dinucleotide oxidized => Flavin adenine dinucleotide reduced + (2E)-3-[(3aS,4S,5R,7aS)-5-hydroxy-7a-methyl-1-oxo-octahydro-1H-inden-4-yl]prop-2-enoyl-CoA | cytosol | - | - | -
MNXR84970 | H2O + (2E)-3-[(3aS,4S,5R,7aS)-5-hydroxy-7a-methyl-1-oxo-octahydro-1H-inden-4-yl]prop-2-enoyl-CoA => 3-[(3aS,4S,5R,7aS)-5-hydroxy-7a-methyl-1-oxo-octahydro-1H-inden-4-yl]-3-hydroxypropanoyl-CoA | cytosol | - | - | -
MNXR22345 | 3-[(3aS,4S,5R,7aS)-5-hydroxy-7a-methyl-1-oxo-octahydro-1H-inden-4-yl]-3-hydroxypropanoyl-CoA + Nicotinamide adenine dinucleotide => H+ + 3-[(3aS,4S,5R,7aS)-5-hydroxy-7a-methyl-1-oxo-octahydro-1H-inden-4-yl]-3-oxopropanoyl-CoA + Nicotinamide adenine dinucleotide - reduced | cytosol | - | - | -
HIAA | H2O + 3-[(3aS,4S,5R,7aS)-5-hydroxy-7a-methyl-1-oxo-octahydro-1H-inden-4-yl]-3-oxopropanoyl-CoA => Acetyl-CoA + 3-[(3aS,4S,5R,7aS)-5-hydroxy-7a-methyl-1-oxo-octahydro-1H-indene-4-carboxylate | cytosol | - | - | -